ecoli (jotech/gapseq): glyoxylate assimilation
Organism: an organism or community that the file does not name
8 reactions and 20 genes.

- H+ + H2CO3 ⇌ H2O + CO2 in the cytosol. carbonate hydro-lyase (carbon-dioxide-forming) (EC 4.2.1.1), encoded by NP_416779.2 and (NP_416780.1 or NP_416785.1) and NP_416789.2. KEGG R00132, R10092; MetaNetX MNXR100482.
- NADP + CoA + 3-Oxopropanoate ⇌ H+ + NADPH + Malonyl-CoA in the cytosol. 3-oxopropanoate:NADP+ oxidoreductase (CoA-malonylating) (EC 1.2.1.18), encoded by NP_414846.1 or NP_415816.1 or NP_415903.4 or NP_415961.1 or NP_417147.1 or NP_418045.4. KEGG R00740; MetaNetX MNXR106663.
- 3-Hydroxypropanoyl-CoA ⇌ H2O + Acrylyl-CoA in the cytosol. 3-Hydroxypropionyl-CoA hydro-lyase (EC 4.2.1.17), encoded by NP_415911.1 or NP_415912.1 or NP_416843.1 or NP_418288.1. KEGG R03045; MetaNetX MNXR100691.
- NADPH + Acrylyl-CoA → NADP + Propionyl-CoA in the cytosol. propanoyl-CoA:NADP+ 2-oxidoreductase (EC 1.3.1.84), encoded by NP_417719.1. KEGG R00919; MetaNetX MNXR102415.
- Acetyl-CoA + carboxybiotin → Malonyl-CoA + BIOT in the cytosol. Acetyl-CoA carbon-dioxide ligase (EC 2.1.3.15), encoded by NP_414727.1 and NP_416819.1.
- H+ + NADPH + 3-Oxopropanoate → NADP + Hydracrylic acid in the cytosol. 3-hydroxypropionate:NADP+ oxidoreductase (EC 1.1.1.298), encoded by NP_415528.1 or NP_416057.1.
- ATP + H2CO3 + Holo-[carboxylase] → Phosphate + H+ + ADP + Carboxybiotin-carboxyl-carrier protein in the cytosol. biotin-carboxyl-carrier-protein:carbon-dioxide ligase (ADP-forming) (EC 6.3.4.14), encoded by NP_417722.1. KEGG R04385; MetaNetX MNXR96330.
- Acetyl-CoA + Carboxybiotin-carboxyl-carrier protein → Malonyl-CoA + Holo-[carboxylase] in the cytosol. Acetyl-CoA:carbon-dioxide ligase (ADP-forming) (EC 2.1.3.15), encoded by NP_414727.1 and NP_416819.1. KEGG R04386; MetaNetX MNXR95220.

Genes: NP_416779.2, NP_416780.1, NP_416785.1, NP_416789.2, NP_414846.1, NP_415816.1, NP_415903.4, NP_415961.1, NP_417147.1, NP_418045.4, NP_417719.1, NP_415911.1, NP_415912.1, NP_416843.1, NP_418288.1, NP_414727.1, NP_416819.1, NP_417722.1, NP_415528.1, NP_416057.1